glycolysis V (Pyrococcus) in an organism or community that the file does not name
Subsystem of output_orthofinder_from_HS (PaulineGHG/aucomana), a genome-scale metabolic model of an organism or community that the file does not name. It holds 7 reactions and 11 genes.

1. phosphopyruvate hydratase
   2-phospho-D-glycerate ⇌ H2O + phosphoenolpyruvate  (cytosol)
   Genes: ECIAI1_2887

2. pyruvate kinase I
   H+ + phosphoenolpyruvate + ADP → pyruvate + ATP  (cytosol)
   Genes: (ECIAI1_1927) or (ECIAI1_1728)

3. phosphoenolpyruvate synthase
   H2O + ATP + pyruvate ⇌ 2 H+ + phosphate + phosphoenolpyruvate + AMP  (cytosol)
   Genes: ECIAI1_1756

4. 2,3-bisphosphoglycerate-dependent phosphoglycerate mutase
   2-phospho-D-glycerate ⇌ 3-phospho-D-glycerate  (cytosol)
   Genes: (ECIAI1_3785) or (ECIAI1_0723)

5. fructose-bisphosphate aldolase, class II family
   β-D-fructose 1,6-bisphosphate ⇌ glycerone phosphate + D-glyceraldehyde 3-phosphate  (cytosol)
   Genes: (ECIAI1_3045) or (ECIAI1_2171) or (ECIAI1_1836)

6. triosephosphate isomerase
   D-glyceraldehyde 3-phosphate ⇌ glycerone phosphate  (cytosol)
   Genes: ECIAI1_4124

7. glucose-6-phosphate isomerase
   D-glucopyranose 6-phosphate ⇌ β-D-fructofuranose 6-phosphate  (cytosol)
   Genes: ECIAI1_4250

Genes: ECIAI1_2887, ECIAI1_3785, ECIAI1_0723, ECIAI1_3045, ECIAI1_2171, ECIAI1_1836, ECIAI1_1927, ECIAI1_1728, ECIAI1_1756, ECIAI1_4250, ECIAI1_4124